# De Novo Triacylglycerol Biosynthesis TG(i-19:0/i-24:0/17:0) (SMP0107289, PW108330)

Organism: Rattus norvegicus
Category: Metabolic

## Description
A triglyceride (TG, triacylglycerol, TAG, or triacylglyceride) is an ester derived from glycerol and three fatty acids. Triglycerides are the main constituents of body fat in humans and other animals, as well as vegetable fat. They are also present in the blood to enable the bidirectional transference of adipose fat and blood glucose from the liver, and are a major component of human skin oils (Wikipedia). De novo biosynthesis of triglycerides is also known as the phosphatidic acid pathway, and it is mainly associated with the liver and adipose tissue. All membrane-localized enzymes are coloured dark green in the image. First, dihydroxyacetone phosphate (or glycerone phosphate) from glycolysis is used by the cytosolic enzyme glycerol-3-phosphate dehydrogenase [NAD(+)] to synthesize sn-glycerol 3-phosphate. Second, the mitochondrial outer membrane enzyme glycerol-3-phosphate acyltransferase esterifies an acyl-group to the sn-1 position of sn-glycerol 3-phosphate to form 1-acyl-sn-glycerol 3-phosphate (lysophosphatidic acid or LPA). The next three steps are localized to the endoplasmic reticulum membrane. The enzyme 1-acyl-sn-glycerol-3-phosphate acyltransferase converts LPA into phosphatidic acid (1,2-diacyl-sn-glycerol 3-phosphate) by esterifying an acyl-group to the sn-2 position of the glycerol backbone. Next, magnesium-dependent phosphatidate phosphatase catalyzes the conversion of phosphatidic acid into diacylglycerol. Last, the enzyme diacylglycerol O-acyltransferase synthesizes triacylglycerol from diacylglycerol and a fatty acyl-CoA.

## Proteins
Glycerol-3-phosphate dehydrogenase [NAD(+)] (Gpd1l, D3ZAP9); Glycerol-3-phosphate acyltransferase 2, mitochondrial (Gpat2, D3ZI76); 1-acylglycerol-3-phosphate O-acyltransferase 1; Lipin 2; Diacylglycerol O-acyltransferase 1 (Dgat1, Q9ERM3)

## Metabolites
Coenzyme A; DG(i-19:0/i-24:0/0:0); Dihydroxyacetone phosphate; Glycerol 3-phosphate; Heptadecanoyl-CoA; Hydrogen Ion; Isononadecanoyl-CoA; Isotetracosanoyl-CoA; LPA(i-19:0/0:0); NAD; NADH; PA(i-19:0/i-24:0); Phosphate; TG(i-19:0/i-24:0/17:0); Water

## Reactions and transport
1. NADH + Dihydroxyacetone phosphate + Hydrogen Ion => NAD + Glycerol 3-phosphate; catalyst: Glycerol-3-phosphate dehydrogenase [NAD(+)], cytoplasmic (Gpd1l)
2. Isononadecanoyl-CoA + Glycerol 3-phosphate => Coenzyme A + LPA(i-19:0/0:0); catalyst: Glycerol-3-phosphate acyltransferase 2, mitochondrial (Gpat2)
3. Transport: LPA(i-19:0/0:0) [Mitochondrial Outer Membrane] => LPA(i-19:0/0:0) [Endoplasmic Reticulum Membrane]
4. Isotetracosanoyl-CoA + LPA(i-19:0/0:0) => Coenzyme A + PA(i-19:0/i-24:0); catalyst: 1-acylglycerol-3-phosphate O-acyltransferase 1
5. Water + PA(i-19:0/i-24:0) => DG(i-19:0/i-24:0/0:0) + Phosphate; catalyst: Lipin 2
6. DG(i-19:0/i-24:0/0:0) + Heptadecanoyl-CoA => Coenzyme A + TG(i-19:0/i-24:0/17:0); catalyst: Diacylglycerol O-acyltransferase (Dgat1)

## Linked pathways
Glycolysis via Dihydroxyacetone phosphate